A KEGG organism pathway
Organism: Psychrobacter sp. P11G5 (Prokaryotes > Bacteria > other Gammaproteobacteria > Psychrobacter)
Projected from a reference pathway through KEGG orthologs, so not all of it need apply to this organism.

Reaction sequence 1:
(1) Acetyl-[acyl-carrier protein] + Malonyl-[acyl-carrier protein] => Acetoacetyl-[acp]. Acetyl-[acyl-carrier protein] + Malonyl-[acyl-carrier protein] <=> Acetoacetyl-[acp] + CO2 + Acyl-carrier protein (R04355, EC 2.3.1.179, 2.3.1.41). Catalysed by 3-oxoacyl-[acyl-carrier-protein] synthase I: AK825_12490; 3-oxoacyl-[acyl-carrier-protein] synthase II: AK825_12920.
(2) Acetoacetyl-[acp] => (3R)-3-Hydroxybutanoyl-[acyl-carrier protein]. (3R)-3-Hydroxybutanoyl-[acyl-carrier protein] + NADP+ <=> Acetoacetyl-[acp] + NADPH + H+ (R04533, EC 1.1.1.100). Catalysed by 3-oxoacyl-[acyl-carrier protein] reductase: fabG (AK825_03020), fabG (AK825_08080), AK825_12345.
(3) (3R)-3-Hydroxybutanoyl-[acyl-carrier protein] => But-2-enoyl-[acyl-carrier protein]. (3R)-3-Hydroxybutanoyl-[acyl-carrier protein] <=> But-2-enoyl-[acyl-carrier protein] + H2O (R04428, EC 4.2.1.59). Catalysed by 3-hydroxyacyl-[acyl-carrier-protein] dehydratase: AK825_08745.
(4) But-2-enoyl-[acyl-carrier protein] => Butyryl-[acp]. Butyryl-[acp] + NAD+ <=> But-2-enoyl-[acyl-carrier protein] + NADH + H+ (R04429, EC 1.3.1.9). Catalysed by enoyl-[acyl-carrier protein] reductase I: AK825_06310. Alternatively: Butyryl-[acp] + NADP+ <=> But-2-enoyl-[acyl-carrier protein] + NADPH + H+ (R04430, EC 1.3.1.10). Catalysed by enoyl-[acyl-carrier protein] reductase I: AK825_06310.
(5) Butyryl-[acp] + Malonyl-[acyl-carrier protein] => 3-Oxohexanoyl-[acp]. Butyryl-[acp] + Malonyl-[acyl-carrier protein] <=> 3-Oxohexanoyl-[acp] + CO2 + Acyl-carrier protein (R04952, EC 2.3.1.179, 2.3.1.41). Catalysed by 3-oxoacyl-[acyl-carrier-protein] synthase I: AK825_12490; 3-oxoacyl-[acyl-carrier-protein] synthase II: AK825_12920.
(6) 3-Oxohexanoyl-[acp] => (3R)-3-Hydroxyhexanoyl-[acyl-carrier protein]. (3R)-3-Hydroxyhexanoyl-[acyl-carrier protein] + NADP+ <=> 3-Oxohexanoyl-[acp] + NADPH + H+ (R04953, EC 1.1.1.100). Catalysed by 3-oxoacyl-[acyl-carrier protein] reductase: fabG, AK825_12345.
(7) (3R)-3-Hydroxyhexanoyl-[acyl-carrier protein] => trans-Hex-2-enoyl-[acp]. (3R)-3-Hydroxyhexanoyl-[acyl-carrier protein] <=> trans-Hex-2-enoyl-[acp] + H2O (R04954, EC 4.2.1.59). Catalysed by 3-hydroxyacyl-[acyl-carrier-protein] dehydratase: AK825_08745.
(8) trans-Hex-2-enoyl-[acp] => Hexanoyl-[acp]. Hexanoyl-[acp] + NAD+ <=> trans-Hex-2-enoyl-[acp] + NADH + H+ (R04955, EC 1.3.1.9). Catalysed by enoyl-[acyl-carrier protein] reductase I: AK825_06310. Alternatively: Hexanoyl-[acp] + NADP+ <=> trans-Hex-2-enoyl-[acp] + NADPH + H+ (R04956, EC 1.3.1.10). Catalysed by enoyl-[acyl-carrier protein] reductase I: AK825_06310.
(9) Hexanoyl-[acp] + Malonyl-[acyl-carrier protein] => 3-Oxooctanoyl-[acp]. Hexanoyl-[acp] + Malonyl-[acyl-carrier protein] <=> 3-Oxooctanoyl-[acp] + CO2 + Acyl-carrier protein (R04957, EC 2.3.1.179, 2.3.1.41). Catalysed by 3-oxoacyl-[acyl-carrier-protein] synthase I: AK825_12490; 3-oxoacyl-[acyl-carrier-protein] synthase II: AK825_12920.
(10) 3-Oxooctanoyl-[acp] => (3R)-3-Hydroxyoctanoyl-[acyl-carrier protein]. (3R)-3-Hydroxyoctanoyl-[acyl-carrier protein] + NADP+ <=> 3-Oxooctanoyl-[acp] + NADPH + H+ (R04536, EC 1.1.1.100). Catalysed by 3-oxoacyl-[acyl-carrier protein] reductase: fabG, AK825_12345.
(11) (3R)-3-Hydroxyoctanoyl-[acyl-carrier protein] => trans-Oct-2-enoyl-[acp]. (3R)-3-Hydroxyoctanoyl-[acyl-carrier protein] <=> trans-Oct-2-enoyl-[acp] + H2O (R04537, EC 4.2.1.59). Catalysed by 3-hydroxyacyl-[acyl-carrier-protein] dehydratase: AK825_08745.
(12) trans-Oct-2-enoyl-[acp] => Octanoyl-[acp]. Octanoyl-[acp] + NAD+ <=> trans-Oct-2-enoyl-[acp] + NADH + H+ (R04958, EC 1.3.1.9). Catalysed by enoyl-[acyl-carrier protein] reductase I: AK825_06310. Alternatively: Octanoyl-[acp] + NADP+ <=> trans-Oct-2-enoyl-[acp] + NADPH + H+ (R04959, EC 1.3.1.10). Catalysed by enoyl-[acyl-carrier protein] reductase I: AK825_06310.
(13) Octanoyl-[acp] + Malonyl-[acyl-carrier protein] => 3-Oxodecanoyl-[acp]. Octanoyl-[acp] + Malonyl-[acyl-carrier protein] <=> 3-Oxodecanoyl-[acp] + CO2 + Acyl-carrier protein (R04960, EC 2.3.1.179, 2.3.1.41). Catalysed by 3-oxoacyl-[acyl-carrier-protein] synthase I: AK825_12490; 3-oxoacyl-[acyl-carrier-protein] synthase II: AK825_12920.
(14) 3-Oxodecanoyl-[acp] => (3R)-3-Hydroxydecanoyl-[acyl-carrier protein]. (3R)-3-Hydroxydecanoyl-[acyl-carrier protein] + NADP+ <=> 3-Oxodecanoyl-[acp] + NADPH (R04534, EC 1.1.1.100). Catalysed by 3-oxoacyl-[acyl-carrier protein] reductase: fabG, AK825_12345.
(15) (3R)-3-Hydroxydecanoyl-[acyl-carrier protein] => trans-Dec-2-enoyl-[acp]. (3R)-3-Hydroxydecanoyl-[acyl-carrier protein] <=> trans-Dec-2-enoyl-[acp] + H2O (R04535, EC 4.2.1.59). Catalysed by 3-hydroxyacyl-[acyl-carrier-protein] dehydratase: AK825_08745.
(16) trans-Dec-2-enoyl-[acp] => Decanoyl-[acp]. Decanoyl-[acp] + NAD+ <=> trans-Dec-2-enoyl-[acp] + NADH + H+ (R04961, EC 1.3.1.9). Catalysed by enoyl-[acyl-carrier protein] reductase I: AK825_06310. Alternatively: Decanoyl-[acp] + NADP+ <=> trans-Dec-2-enoyl-[acp] + NADPH + H+ (R04962, EC 1.3.1.10). Catalysed by enoyl-[acyl-carrier protein] reductase I: AK825_06310.
(17) Decanoyl-[acp] + Malonyl-[acyl-carrier protein] => 3-Oxododecanoyl-[acp]. Decanoyl-[acp] + Malonyl-[acyl-carrier protein] <=> 3-Oxododecanoyl-[acp] + CO2 + Acyl-carrier protein (R04963, EC 2.3.1.179, 2.3.1.41). Catalysed by 3-oxoacyl-[acyl-carrier-protein] synthase I: AK825_12490; 3-oxoacyl-[acyl-carrier-protein] synthase II: AK825_12920.
(18) 3-Oxododecanoyl-[acp] => (3R)-3-Hydroxydodecanoyl-[acyl-carrier protein]. (3R)-3-Hydroxydodecanoyl-[acyl-carrier protein] + NADP+ <=> 3-Oxododecanoyl-[acp] + NADPH + H+ (R04964, EC 1.1.1.100). Catalysed by 3-oxoacyl-[acyl-carrier protein] reductase: fabG, AK825_12345.
(19) (3R)-3-Hydroxydodecanoyl-[acyl-carrier protein] => trans-Dodec-2-enoyl-[acp]. (3R)-3-Hydroxydodecanoyl-[acyl-carrier protein] <=> trans-Dodec-2-enoyl-[acp] + H2O (R04965, EC 4.2.1.59). Catalysed by 3-hydroxyacyl-[acyl-carrier-protein] dehydratase: AK825_08745.
(20) trans-Dodec-2-enoyl-[acp] => Dodecanoyl-[acyl-carrier protein]. Dodecanoyl-[acyl-carrier protein] + NAD+ <=> trans-Dodec-2-enoyl-[acp] + NADH + H+ (R04724, EC 1.3.1.9). Catalysed by enoyl-[acyl-carrier protein] reductase I: AK825_06310. Alternatively: Dodecanoyl-[acyl-carrier protein] + NADP+ <=> trans-Dodec-2-enoyl-[acp] + NADPH + H+ (R04725, EC 1.3.1.10). Catalysed by enoyl-[acyl-carrier protein] reductase I: AK825_06310.
(21) Dodecanoyl-[acyl-carrier protein] + Malonyl-[acyl-carrier protein] => 3-Oxotetradecanoyl-[acp]. Dodecanoyl-[acyl-carrier protein] + Malonyl-[acyl-carrier protein] <=> 3-Oxotetradecanoyl-[acp] + CO2 + Acyl-carrier protein (R04726, EC 2.3.1.179, 2.3.1.41). Catalysed by 3-oxoacyl-[acyl-carrier-protein] synthase I: AK825_12490; 3-oxoacyl-[acyl-carrier-protein] synthase II: AK825_12920.
(22) 3-Oxotetradecanoyl-[acp] => (3R)-3-Hydroxytetradecanoyl-[acyl-carrier protein]. (3R)-3-Hydroxytetradecanoyl-[acyl-carrier protein] + NADP+ <=> 3-Oxotetradecanoyl-[acp] + NADPH + H+ (R04566, EC 1.1.1.100). Catalysed by 3-oxoacyl-[acyl-carrier protein] reductase: fabG, AK825_12345.
(23) (3R)-3-Hydroxytetradecanoyl-[acyl-carrier protein] => trans-Tetradec-2-enoyl-[acp]. (3R)-3-Hydroxytetradecanoyl-[acyl-carrier protein] <=> trans-Tetradec-2-enoyl-[acp] + H2O (R04568, EC 4.2.1.59). Catalysed by 3-hydroxyacyl-[acyl-carrier-protein] dehydratase: AK825_08745.
(24) trans-Tetradec-2-enoyl-[acp] => Tetradecanoyl-[acp]. Tetradecanoyl-[acp] + NAD+ <=> trans-Tetradec-2-enoyl-[acp] + NADH + H+ (R04966, EC 1.3.1.9). Catalysed by enoyl-[acyl-carrier protein] reductase I: AK825_06310. Alternatively: Tetradecanoyl-[acp] + NADP+ <=> trans-Tetradec-2-enoyl-[acp] + NADPH + H+ (R04967, EC 1.3.1.10). Catalysed by enoyl-[acyl-carrier protein] reductase I: AK825_06310.
(25) Tetradecanoyl-[acp] + Malonyl-[acyl-carrier protein] => 3-Oxohexadecanoyl-[acp]. Tetradecanoyl-[acp] + Malonyl-[acyl-carrier protein] <=> 3-Oxohexadecanoyl-[acp] + CO2 + Acyl-carrier protein (R04968, EC 2.3.1.179, 2.3.1.41). Catalysed by 3-oxoacyl-[acyl-carrier-protein] synthase I: AK825_12490; 3-oxoacyl-[acyl-carrier-protein] synthase II: AK825_12920.
(26) 3-Oxohexadecanoyl-[acp] => (3R)-3-Hydroxypalmitoyl-[acyl-carrier protein]. (3R)-3-Hydroxypalmitoyl-[acyl-carrier protein] + NADP+ <=> 3-Oxohexadecanoyl-[acp] + NADPH + H+ (R04543, EC 1.1.1.100). Catalysed by 3-oxoacyl-[acyl-carrier protein] reductase: fabG, AK825_12345.
(27) (3R)-3-Hydroxypalmitoyl-[acyl-carrier protein] => trans-Hexadec-2-enoyl-[acp]. (3R)-3-Hydroxypalmitoyl-[acyl-carrier protein] <=> trans-Hexadec-2-enoyl-[acp] + H2O (R04544, EC 4.2.1.59). Catalysed by 3-hydroxyacyl-[acyl-carrier-protein] dehydratase: AK825_08745.
(28) trans-Hexadec-2-enoyl-[acp] => Hexadecanoyl-[acp]. Hexadecanoyl-[acp] + NAD+ <=> trans-Hexadec-2-enoyl-[acp] + NADH + H+ (R04969, EC 1.3.1.9). Catalysed by enoyl-[acyl-carrier protein] reductase I: AK825_06310. Alternatively: Hexadecanoyl-[acp] + NADP+ <=> trans-Hexadec-2-enoyl-[acp] + NADPH + H+ (R04970, EC 1.3.1.10). Catalysed by enoyl-[acyl-carrier protein] reductase I: AK825_06310.

Reaction sequence 2 (genes listed for only part of it):
(1) Palmitoyl-CoA => trans-Hexadec-2-enoyl-CoA. Palmitoyl-CoA + FAD <=> trans-Hexadec-2-enoyl-CoA + FADH2 (R01279, EC 1.3.8.7, 1.3.99.-). Catalysed by acyl-CoA dehydrogenase: AK825_06590, AK825_06815, AK825_13540; acyl-CoA dehydrogenase: AK825_12130.
(2) trans-Hexadec-2-enoyl-CoA <=> (S)-3-Hydroxyhexadecanoyl-CoA. (S)-3-Hydroxyhexadecanoyl-CoA <=> trans-Hexadec-2-enoyl-CoA + H2O (R04738, EC 4.2.1.17). Catalysed by enoyl-CoA hydratase: AK825_06885; 3-hydroxyacyl-CoA dehydrogenase / enoyl-CoA hydratase / 3-hydroxybutyryl-CoA epimerase: AK825_06825; 3-hydroxyacyl-CoA dehydrogenase / enoyl-CoA hydratase / 3-hydroxybutyryl-CoA epimerase / enoyl-CoA isomerase: fadB (AK825_12655); enoyl-CoA hydratase: AK825_07040.
(3) (S)-3-Hydroxyhexadecanoyl-CoA <=> 3-Oxopalmitoyl-CoA. (S)-3-Hydroxyhexadecanoyl-CoA + NAD+ <=> 3-Oxopalmitoyl-CoA + NADH + H+ (R04737, EC 1.1.1.35). Catalysed by 3-hydroxyacyl-CoA dehydrogenase / enoyl-CoA hydratase / 3-hydroxybutyryl-CoA epimerase: AK825_06825; 3-hydroxyacyl-CoA dehydrogenase / enoyl-CoA hydratase / 3-hydroxybutyryl-CoA epimerase / enoyl-CoA isomerase: fadB.
(4) 3-Oxopalmitoyl-CoA <=> Tetradecanoyl-CoA + Acetyl-CoA. Tetradecanoyl-CoA + Acetyl-CoA <=> CoA + 3-Oxopalmitoyl-CoA (R03991, EC 2.3.1.16). Catalysed by acetyl-CoA acyltransferase: fadA (AK825_12650).
(5) Tetradecanoyl-CoA => trans-Tetradec-2-enoyl-CoA. Tetradecanoyl-CoA + FAD <=> trans-Tetradec-2-enoyl-CoA + FADH2 (R03990, EC 1.3.8.7, 1.3.99.-). Catalysed by acyl-CoA dehydrogenase: AK825_06590, AK825_06815, AK825_13540; acyl-CoA dehydrogenase: AK825_12130.
(6) trans-Tetradec-2-enoyl-CoA <=> (S)-3-Hydroxytetradecanoyl-CoA. (S)-3-Hydroxytetradecanoyl-CoA <=> trans-Tetradec-2-enoyl-CoA + H2O (R04740, EC 4.2.1.17). Catalysed by enoyl-CoA hydratase: AK825_06885; 3-hydroxyacyl-CoA dehydrogenase / enoyl-CoA hydratase / 3-hydroxybutyryl-CoA epimerase: AK825_06825; 3-hydroxyacyl-CoA dehydrogenase / enoyl-CoA hydratase / 3-hydroxybutyryl-CoA epimerase / enoyl-CoA isomerase: fadB; enoyl-CoA hydratase: AK825_07040.
(7) (S)-3-Hydroxytetradecanoyl-CoA <=> 3-Oxotetradecanoyl-CoA. (S)-3-Hydroxytetradecanoyl-CoA + NAD+ <=> 3-Oxotetradecanoyl-CoA + NADH (R04739, EC 1.1.1.35). Catalysed by 3-hydroxyacyl-CoA dehydrogenase / enoyl-CoA hydratase / 3-hydroxybutyryl-CoA epimerase: AK825_06825; 3-hydroxyacyl-CoA dehydrogenase / enoyl-CoA hydratase / 3-hydroxybutyryl-CoA epimerase / enoyl-CoA isomerase: fadB.
(8) 3-Oxotetradecanoyl-CoA <=> Lauroyl-CoA + Acetyl-CoA. Lauroyl-CoA + Acetyl-CoA <=> CoA + 3-Oxotetradecanoyl-CoA (R03858, EC 2.3.1.16). Catalysed by acetyl-CoA acyltransferase: fadA.
(9) Lauroyl-CoA => 2-trans-Dodecenoyl-CoA. Lauroyl-CoA + FAD <=> 2-trans-Dodecenoyl-CoA + FADH2 (R03857, EC 1.3.8.7, 1.3.99.-). Catalysed by acyl-CoA dehydrogenase: AK825_06590, AK825_06815, AK825_13540; acyl-CoA dehydrogenase: AK825_12130.
(10) 2-trans-Dodecenoyl-CoA <=> (S)-3-Hydroxydodecanoyl-CoA. (S)-3-Hydroxydodecanoyl-CoA <=> 2-trans-Dodecenoyl-CoA + H2O (R04170, EC 4.2.1.17). Catalysed by enoyl-CoA hydratase: AK825_06885; 3-hydroxyacyl-CoA dehydrogenase / enoyl-CoA hydratase / 3-hydroxybutyryl-CoA epimerase: AK825_06825; 3-hydroxyacyl-CoA dehydrogenase / enoyl-CoA hydratase / 3-hydroxybutyryl-CoA epimerase / enoyl-CoA isomerase: fadB; enoyl-CoA hydratase: AK825_07040.
(11) (S)-3-Hydroxydodecanoyl-CoA <=> 3-Oxododecanoyl-CoA. (S)-3-Hydroxydodecanoyl-CoA + NAD+ <=> 3-Oxododecanoyl-CoA + NADH + H+ (R04741, EC 1.1.1.35). Catalysed by 3-hydroxyacyl-CoA dehydrogenase / enoyl-CoA hydratase / 3-hydroxybutyryl-CoA epimerase: AK825_06825; 3-hydroxyacyl-CoA dehydrogenase / enoyl-CoA hydratase / 3-hydroxybutyryl-CoA epimerase / enoyl-CoA isomerase: fadB.
(12) 3-Oxododecanoyl-CoA <=> Decanoyl-CoA + Acetyl-CoA. Decanoyl-CoA + Acetyl-CoA <=> CoA + 3-Oxododecanoyl-CoA (R04742, EC 2.3.1.16). Catalysed by acetyl-CoA acyltransferase: fadA.
(13) Decanoyl-CoA => trans-Dec-2-enoyl-CoA. Decanoyl-CoA + FAD <=> trans-Dec-2-enoyl-CoA + FADH2 (R04754, EC 1.3.8.7, 1.3.99.-). Catalysed by acyl-CoA dehydrogenase: AK825_06590, AK825_06815, AK825_13540; acyl-CoA dehydrogenase: AK825_12130.
(14) trans-Dec-2-enoyl-CoA <=> (S)-Hydroxydecanoyl-CoA. (S)-Hydroxydecanoyl-CoA <=> trans-Dec-2-enoyl-CoA + H2O (R04744, EC 4.2.1.17). Catalysed by enoyl-CoA hydratase: AK825_06885; 3-hydroxyacyl-CoA dehydrogenase / enoyl-CoA hydratase / 3-hydroxybutyryl-CoA epimerase: AK825_06825; 3-hydroxyacyl-CoA dehydrogenase / enoyl-CoA hydratase / 3-hydroxybutyryl-CoA epimerase / enoyl-CoA isomerase: fadB; enoyl-CoA hydratase: AK825_07040.
(15) (S)-Hydroxydecanoyl-CoA <=> 3-Oxodecanoyl-CoA. Reaction R04743. No gene is listed for this step.
(16) 3-Oxodecanoyl-CoA <=> Octanoyl-CoA + Acetyl-CoA. Octanoyl-CoA + Acetyl-CoA <=> CoA + 3-Oxodecanoyl-CoA (R03778, EC 2.3.1.16). Catalysed by acetyl-CoA acyltransferase: fadA.
(17) Octanoyl-CoA => trans-Oct-2-enoyl-CoA. Octanoyl-CoA + FAD <=> trans-Oct-2-enoyl-CoA + FADH2 (R03777, EC 1.3.8.7, 1.3.99.-). Catalysed by acyl-CoA dehydrogenase: AK825_06590, AK825_06815, AK825_13540; acyl-CoA dehydrogenase: AK825_12130.
(18) trans-Oct-2-enoyl-CoA <=> (S)-3-Hydroxyoctanoyl-CoA. (S)-3-Hydroxyoctanoyl-CoA <=> trans-Oct-2-enoyl-CoA + H2O (R04746, EC 4.2.1.17). Catalysed by enoyl-CoA hydratase: AK825_06885; 3-hydroxyacyl-CoA dehydrogenase / enoyl-CoA hydratase / 3-hydroxybutyryl-CoA epimerase: AK825_06825; 3-hydroxyacyl-CoA dehydrogenase / enoyl-CoA hydratase / 3-hydroxybutyryl-CoA epimerase / enoyl-CoA isomerase: fadB; enoyl-CoA hydratase: AK825_07040.
(19) (S)-3-Hydroxyoctanoyl-CoA <=> 3-Oxooctanoyl-CoA. (S)-3-Hydroxyoctanoyl-CoA + NAD+ <=> 3-Oxooctanoyl-CoA + NADH + H+ (R04745, EC 1.1.1.35). Catalysed by 3-hydroxyacyl-CoA dehydrogenase / enoyl-CoA hydratase / 3-hydroxybutyryl-CoA epimerase: AK825_06825; 3-hydroxyacyl-CoA dehydrogenase / enoyl-CoA hydratase / 3-hydroxybutyryl-CoA epimerase / enoyl-CoA isomerase: fadB.
(20) 3-Oxooctanoyl-CoA <=> Hexanoyl-CoA + Acetyl-CoA. Hexanoyl-CoA + Acetyl-CoA <=> CoA + 3-Oxooctanoyl-CoA (R04747, EC 2.3.1.16). Catalysed by acetyl-CoA acyltransferase: fadA.
(21) Hexanoyl-CoA => trans-Hex-2-enoyl-CoA. Hexanoyl-CoA + FAD <=> trans-Hex-2-enoyl-CoA + FADH2 (R04751, EC 1.3.8.7, 1.3.99.-). Catalysed by acyl-CoA dehydrogenase: AK825_06590, AK825_06815, AK825_13540; acyl-CoA dehydrogenase: AK825_12130.
(22) trans-Hex-2-enoyl-CoA <=> (S)-Hydroxyhexanoyl-CoA. (S)-Hydroxyhexanoyl-CoA <=> trans-Hex-2-enoyl-CoA + H2O (R04749, EC 4.2.1.17). Catalysed by enoyl-CoA hydratase: AK825_06885; 3-hydroxyacyl-CoA dehydrogenase / enoyl-CoA hydratase / 3-hydroxybutyryl-CoA epimerase: AK825_06825; 3-hydroxyacyl-CoA dehydrogenase / enoyl-CoA hydratase / 3-hydroxybutyryl-CoA epimerase / enoyl-CoA isomerase: fadB.
(23) (S)-Hydroxyhexanoyl-CoA <=> 3-Oxohexanoyl-CoA. (S)-Hydroxyhexanoyl-CoA + NAD+ <=> 3-Oxohexanoyl-CoA + NADH + H+ (R04748, EC 1.1.1.35). Catalysed by 3-hydroxyacyl-CoA dehydrogenase / enoyl-CoA hydratase / 3-hydroxybutyryl-CoA epimerase: AK825_06825; 3-hydroxyacyl-CoA dehydrogenase / enoyl-CoA hydratase / 3-hydroxybutyryl-CoA epimerase / enoyl-CoA isomerase: fadB.
(24) 3-Oxohexanoyl-CoA <=> Butanoyl-CoA + Acetyl-CoA. Acetyl-CoA + Butanoyl-CoA <=> CoA + 3-Oxohexanoyl-CoA (R01177, EC 2.3.1.16, 2.3.1.9). Catalysed by acetyl-CoA C-acetyltransferase: AK825_01640, AK825_06820, AK825_08085; acetyl-CoA acyltransferase: fadA.
(25) Butanoyl-CoA <=> Crotonoyl-CoA. Butanoyl-CoA + FAD <=> FADH2 + Crotonoyl-CoA (R01175, EC 1.3.8.7, 1.3.99.-). Catalysed by acyl-CoA dehydrogenase: AK825_06590, AK825_06815, AK825_13540; acyl-CoA dehydrogenase: AK825_12130.
(26) Crotonoyl-CoA <=> (S)-3-Hydroxybutanoyl-CoA. (S)-3-Hydroxybutanoyl-CoA <=> Crotonoyl-CoA + H2O (R03026, EC 4.2.1.17). Catalysed by enoyl-CoA hydratase: AK825_06885; 3-hydroxyacyl-CoA dehydrogenase / enoyl-CoA hydratase / 3-hydroxybutyryl-CoA epimerase: AK825_06825; 3-hydroxyacyl-CoA dehydrogenase / enoyl-CoA hydratase / 3-hydroxybutyryl-CoA epimerase / enoyl-CoA isomerase: fadB; enoyl-CoA hydratase: AK825_07040.
(27) (S)-3-Hydroxybutanoyl-CoA <=> Acetoacetyl-CoA. (S)-3-Hydroxybutanoyl-CoA + NAD+ <=> Acetoacetyl-CoA + NADH + H+ (R01975, EC 1.1.1.35). Catalysed by 3-hydroxyacyl-CoA dehydrogenase / enoyl-CoA hydratase / 3-hydroxybutyryl-CoA epimerase: AK825_06825; 3-hydroxyacyl-CoA dehydrogenase / enoyl-CoA hydratase / 3-hydroxybutyryl-CoA epimerase / enoyl-CoA isomerase: fadB.
(28) Acetoacetyl-CoA <=> Acetyl-CoA. 2 Acetyl-CoA <=> CoA + Acetoacetyl-CoA (R00238, EC 2.3.1.16, 2.3.1.9). Catalysed by acetyl-CoA C-acetyltransferase: AK825_01640, AK825_06820, AK825_08085; acetyl-CoA acyltransferase: fadA.

Reaction sequence 3 (genes listed for only part of it):
(1) Acetyl-CoA => Malonyl-CoA. ATP + Acetyl-CoA + HCO3- <=> ADP + Orthophosphate + Malonyl-CoA (R00742, EC 6.4.1.2). Catalysed by acetyl-CoA carboxylase, biotin carboxylase subunit: AK825_05570, AK825_06455; acetyl-CoA carboxylase carboxyl transferase subunit alpha: AK825_00985; acetyl-CoA carboxylase carboxyl transferase subunit beta: AK825_02760; acetyl-CoA carboxylase biotin carboxyl carrier protein: AK825_05565, AK825_05595, AK825_06460.
(2) Malonyl-CoA => Malonyl-[acyl-carrier protein]. Malonyl-CoA + Acyl-carrier protein <=> CoA + Malonyl-[acyl-carrier protein] (R01626, EC 2.3.1.39). Catalysed by [acyl-carrier-protein] S-malonyltransferase: AK825_03015.
(3) From the substrate of step 1: Acetyl-CoA => Acetyl-[acyl-carrier protein]. Reaction R01624. No gene is listed for this step.
(4) Acetyl-[acyl-carrier protein] + Malonyl-[acyl-carrier protein] => Acetoacetyl-[acp]. Reaction R04355 (AK825_12490, AK825_12920), as in step 1 of reaction sequence 1.

Further reactions:
* Hexadecanoic acid => Palmitoyl-CoA. ATP + Hexadecanoic acid + CoA <=> AMP + Palmitoyl-CoA + Diphosphate (R01280, EC 6.2.1.3). Catalysed by long-chain-fatty-acid---CoA ligase: AK825_00970, AK825_12310, AK825_12315.
* Hexadecanoyl-[acp] => 3-Oxostearoyl-[acp]. Hexadecanoyl-[acp] + Malonyl-[acyl-carrier protein] <=> 3-Oxostearoyl-[acp] + Acyl-carrier protein + CO2 (R07762, EC 2.3.1.179, 2.3.1.41). Catalysed by 3-oxoacyl-[acyl-carrier-protein] synthase I: AK825_12490; 3-oxoacyl-[acyl-carrier-protein] synthase II: AK825_12920.
* 3-Oxostearoyl-[acp] => (3R)-3-Hydroxyoctadecanoyl-[acyl-carrier protein]. 3-Oxostearoyl-[acp] + NADPH + H+ <=> (3R)-3-Hydroxyoctadecanoyl-[acyl-carrier protein] + NADP+ (R07763, EC 1.1.1.100). Catalysed by 3-oxoacyl-[acyl-carrier protein] reductase: fabG, AK825_12345.
* (3R)-3-Hydroxyoctadecanoyl-[acyl-carrier protein] => (2E)-Octadecenoyl-[acp]. (3R)-3-Hydroxyoctadecanoyl-[acyl-carrier protein] <=> (2E)-Octadecenoyl-[acp] + H2O (R07764, EC 2.3.1.-, 4.2.1.-). Catalysed by 3-hydroxyacyl-[acyl-carrier-protein] dehydratase: AK825_08745.
* (2E)-Octadecenoyl-[acp] => Octadecanoyl-[acyl-carrier protein]. (2E)-Octadecenoyl-[acp] + NADH + H+ <=> Octadecanoyl-[acyl-carrier protein] + NAD+ (R07765, EC 1.3.1.9). Catalysed by enoyl-[acyl-carrier protein] reductase I: AK825_06310.
* Links Stearoyl-CoA and Oleoyl-CoA. Stearoyl-CoA + 2 Ferrocytochrome b5 + Oxygen + 2 H+ <=> Oleoyl-CoA + 2 Ferricytochrome b5 + 2 H2O (R02222, EC 1.14.19.1). Catalysed by stearoyl-CoA desaturase (Delta-9 desaturase): AK825_05680.
* Links Stearoyl-CoA and Oleoyl-CoA. Stearoyl-CoA + NADPH + H+ + Oxygen <=> Oleoyl-CoA + NADP+ + 2 H2O (R12048, EC 1.14.19.-). Catalysed by NADPH-dependent stearoyl-CoA 9-desaturase: AK825_00795; stearoyl-CoA 9-desaturase NADPH oxidoreductase: AK825_00800.

Name of this pathway: Fatty acid metabolism - Psychrobacter sp. P11G5
KEGG pathway psyg01212
Class: Pathway map

Modules complete in this genome:
* beta-Oxidation, acyl-CoA synthesis (M00086)
* Fatty acid biosynthesis, elongation (M00083)
* beta-Oxidation (M00087)
